One subsystem of AOryzifermentans (Anna-cell/mimeco), a genome-scale metabolic model of an organism or community that the file does not name: 8 reactions and 5 genes.

reaction | equation | compartment | EC | gene rule | PMID
NAD+ phosphohydrolase | H2O + NAD -> 2 H+ + AMP + Nicotinamide ribonucleotide | cytosol | 3.6.1.9, 3.6.1.19 | WP_089178960.1 or WP_089179386.1 | -
ATP:nicotinamide-nucleotide adenylyltransferase | ATP + Nicotinamide ribonucleotide <-> PPi + NAD | cytosol | 2.7.7.18 | WP_089178562.1 | -
Uridine ribohydrolase | H2O + Uridine <-> Uracil + D-Ribose | cytosol | 3.2.2.3 | WP_006116843.1 | -
Uridine ribohydrolase | H2O + Uridine <-> Uracil + beta-D-Ribofuranose | cytosol | 3.2.2.3 | WP_006116843.1 | -
deamido-NAD+:ammonia ligase (AMP-forming) | NH3 + ATP + Deamido-NAD -> PPi + 2 H+ + NAD + AMP | cytosol | 6.3.5.1 | WP_089179821.1 | -
Deamido-NAD+:L-glutamine amido-ligase (AMP-forming) | H2O + ATP + L-Glutamine + Deamido-NAD -> PPi + 2 H+ + NAD + L-Glutamate + AMP | cytosol | 6.3.5.1 | WP_089179821.1 | -
Deamino-NAD+ nucleotidohydrolase | H2O + Deamido-NAD -> 2 H+ + AMP + Nicotinate ribonucleotide | cytosol | 3.6.1.9, 3.6.1.19 | WP_089178960.1 or WP_089179386.1 | -
ATP:nicotinamide-nucleotide adenylyltransferase | ATP + Nicotinate ribonucleotide <-> PPi + Deamido-NAD | cytosol | 2.7.7.18 | WP_089178562.1 | -

Subsystem: pyridine nucleotide cycling (plants)